MEint1953 (celawson87/reverseEcology): Pyruvate metabolism
Organism: an organism or community that the file does not name
5 reactions and 6 genes.
The model file names no subsystems; reactions are grouped by the subsystem or pathway that their identifiers have in BiGG, VMH, KEGG or MetaCyc, so a group may be only a fragment of its pathway.

- (R)-S-Lactoylglutathione <=> 2-Oxopropanal + GSH in the cytosol. S Lactoylglutathione methylglyoxal lyase isomerizing (EC 4.4.1.5), encoded by MEint1953_CDS_2775 or MEint1953_CDS_2422.
- H2O + (R)-S-Lactoylglutathione => H+ + GSH + D-Lactate in the cytosol. S-(2-Hydroxyacyl)glutathione hydrolase (EC 3.1.2.6), encoded by MEint1953_CDS_2503.
- NADP + L-Malate => Pyruvate + CO2 + NADPH in the cytosol. (S)-Malate:NADP+ oxidoreductase(oxaloacetate-decarboxylating) (EC 1.1.1.40), encoded by MEint1953_CDS_3994.
- ATP + H2O + Pyruvate => H+ + Phosphoenolpyruvate + Phosphate + AMP in the cytosol. ATP:pyruvate,water phosphotransferase (EC 2.7.9.2), encoded by MEint1953_CDS_3372.
- L-Lactate + 2 Cytochrome c3+ <=> Pyruvate + 2 Cytochrome c2+ + 2 H+ in the cytosol. (S)-Lactate:ferricytochrome-c 2-oxidoreductase (EC 1.1.2.3), encoded by MEint1953_CDS_2566.

Genes: MEint1953_CDS_2775, MEint1953_CDS_2422, MEint1953_CDS_2503, MEint1953_CDS_3994, MEint1953_CDS_3372, MEint1953_CDS_2566